A KEGG organism pathway
Organism: Achromobacter sp. ES-001 (Prokaryotes > Bacteria > Betaproteobacteria > Achromobacter)
The steps and any description are KEGG's general ones. This genome's genes are matched to them by orthology.

Reaction sequence 1
(1) Pyruvate => (S)-2-Acetolactate. (S)-2-Acetolactate + CO2 <=> 2 Pyruvate (R00226, EC 2.2.1.6). Catalysed by acetolactate synthase I/II/III large subunit: ilvB (KYT87_00290), KYT87_03490, KYT87_05720, KYT87_12860, KYT87_14740, KYT87_22485, KYT87_22560, KYT87_24670; acetolactate synthase I/III small subunit: ilvN (KYT87_05725).
(2) (S)-2-Acetolactate <=> 3-Hydroxy-3-methyl-2-oxobutanoic acid (R05071, EC 1.1.1.86). Catalysed by ketol-acid reductoisomerase: ilvC (KYT87_05730).
(3) 3-Hydroxy-3-methyl-2-oxobutanoic acid <=> (R)-2,3-Dihydroxy-3-methylbutanoate. (R)-2,3-Dihydroxy-3-methylbutanoate + NADP+ <=> 3-Hydroxy-3-methyl-2-oxobutanoic acid + NADPH + H+ (R04440, EC 1.1.1.86). Catalysed by ketol-acid reductoisomerase: ilvC.
Alternative to steps 2-3: (S)-2-Acetolactate => (R)-2,3-Dihydroxy-3-methylbutanoate. (R)-2,3-Dihydroxy-3-methylbutanoate + NADP+ <=> (S)-2-Acetolactate + NADPH + H+ (R04439, EC 1.1.1.86). Catalysed by ketol-acid reductoisomerase: ilvC.
(4) (R)-2,3-Dihydroxy-3-methylbutanoate => 3-Methyl-2-oxobutanoic acid. (R)-2,3-Dihydroxy-3-methylbutanoate <=> 3-Methyl-2-oxobutanoic acid + H2O (R04441, EC 4.2.1.9). Catalysed by dihydroxy-acid dehydratase: ilvD (KYT87_03285), ilvD (KYT87_26820).
(5) 3-Methyl-2-oxobutanoic acid => L-Valine. L-Valine + 2-Oxoglutarate <=> 3-Methyl-2-oxobutanoic acid + L-Glutamate (R01214, EC 2.6.1.42). Catalysed by branched-chain amino acid aminotransferase: KYT87_06350.
(6) New starting compound: 2-Oxobutanoate => (S)-2-Aceto-2-hydroxybutanoate. Pyruvate + 2-Oxobutanoate <=> (S)-2-Aceto-2-hydroxybutanoate + CO2 (R08648, EC 2.2.1.6). Catalysed by acetolactate synthase I/II/III large subunit: ilvB, KYT87_03490, KYT87_05720, KYT87_12860, KYT87_14740, KYT87_22485, KYT87_22560, KYT87_24670; acetolactate synthase I/III small subunit: ilvN.
(7) (S)-2-Aceto-2-hydroxybutanoate <=> (R)-3-Hydroxy-3-methyl-2-oxopentanoate (R05069, EC 1.1.1.86). Catalysed by ketol-acid reductoisomerase: ilvC.
(8) (R)-3-Hydroxy-3-methyl-2-oxopentanoate <=> (R)-2,3-Dihydroxy-3-methylpentanoate. (R)-2,3-Dihydroxy-3-methylpentanoate + NADP+ <=> (R)-3-Hydroxy-3-methyl-2-oxopentanoate + NADPH + H+ (R05068, EC 1.1.1.86). Catalysed by ketol-acid reductoisomerase: ilvC.
(9) (R)-2,3-Dihydroxy-3-methylpentanoate => (S)-3-Methyl-2-oxopentanoic acid. (R)-2,3-Dihydroxy-3-methylpentanoate <=> (S)-3-Methyl-2-oxopentanoic acid + H2O (R05070, EC 4.2.1.9). Catalysed by dihydroxy-acid dehydratase: ilvD.
(10) (S)-3-Methyl-2-oxopentanoic acid => L-Isoleucine. L-Isoleucine + 2-Oxoglutarate <=> (S)-3-Methyl-2-oxopentanoic acid + L-Glutamate (R02199, EC 2.6.1.42). Catalysed by branched-chain amino acid aminotransferase: KYT87_06350.

Reaction sequence 2
(1) 3-Methyl-2-oxobutanoic acid + Acetyl-CoA => alpha-Isopropylmalate. alpha-Isopropylmalate + CoA <=> Acetyl-CoA + 3-Methyl-2-oxobutanoic acid + H2O (R01213, EC 2.3.3.13). Catalysed by 2-isopropylmalate synthase: leuA (KYT87_00645).
(2) alpha-Isopropylmalate <=> (2R,3S)-3-Isopropylmalate. alpha-Isopropylmalate <=> 2-Isopropylmaleate + H2O (R03968, EC 4.2.1.33). Catalysed by 3-isopropylmalate/(R)-2-methylmalate dehydratase large subunit: leuC (KYT87_09715), KYT87_10925, leuC (KYT87_28475); 3-isopropylmalate/(R)-2-methylmalate dehydratase small subunit: leuD (KYT87_09720), KYT87_10930, leuD (KYT87_28470). Then: (2R,3S)-3-Isopropylmalate <=> 2-Isopropylmaleate + H2O (R04001, EC 4.2.1.33). Catalysed by 3-isopropylmalate/(R)-2-methylmalate dehydratase large subunit: leuC, KYT87_10925; 3-isopropylmalate/(R)-2-methylmalate dehydratase small subunit: leuD, KYT87_10930.
(3) (2R,3S)-3-Isopropylmalate => 4-Methyl-2-oxopentanoate. (2R,3S)-3-Isopropylmalate + NAD+ <=> (2S)-2-Isopropyl-3-oxosuccinate + NADH + H+ (R04426, EC 1.1.1.85). Catalysed by 3-isopropylmalate dehydrogenase: leuB (KYT87_09725). Then: 4-Methyl-2-oxopentanoate + CO2 <=> (2S)-2-Isopropyl-3-oxosuccinate (R01652). Non-enzymatic.

Reaction sequence 3 (genes listed for only part of it)
(1) Pyruvate => (R)-2-Methylmalate. Reaction R07399. No gene is listed for this step.
(2) (R)-2-Methylmalate => 2-Methylmaleate. (R)-2-Methylmalate <=> 2-Methylmaleate + H2O (R03896, EC 4.2.1.35). Catalysed by 3-isopropylmalate/(R)-2-methylmalate dehydratase large subunit: leuC, KYT87_10925; 3-isopropylmalate/(R)-2-methylmalate dehydratase small subunit: leuD, KYT87_10930.
(3) 2-Methylmaleate => D-erythro-3-Methylmalate. 2-Methylmaleate + H2O <=> D-erythro-3-Methylmalate (R03898, EC 4.2.1.35). Catalysed by 3-isopropylmalate/(R)-2-methylmalate dehydratase large subunit: leuC, KYT87_10925; 3-isopropylmalate/(R)-2-methylmalate dehydratase small subunit: leuD, KYT87_10930.
(4) D-erythro-3-Methylmalate => 2-Oxobutanoate. 2-Oxobutanoate + CO2 + NADH + H+ <=> D-erythro-3-Methylmalate + NAD+ (R00994, EC 1.1.1.85). Catalysed by 3-isopropylmalate dehydrogenase: leuB.

Further reactions
L-Threonine => 2-Oxobutanoate. L-Threonine <=> 2-Oxobutanoate + Ammonia (R00996, EC 4.3.1.19). Catalysed by threonine dehydratase: KYT87_05760, ilvA (KYT87_14945), ilvA (KYT87_28000).
L-Leucine <=> 4-Methyl-2-oxopentanoate. L-Leucine + 2-Oxoglutarate <=> 4-Methyl-2-oxopentanoate + L-Glutamate (R01090, EC 2.6.1.42). Catalysed by branched-chain amino acid aminotransferase: KYT87_06350.

The pathway described above: Valine, leucine and isoleucine biosynthesis - Achromobacter sp. ES-001
KEGG pathway acha00290
Class: Metabolism > Amino acid metabolism

Modules complete in this genome
Valine/isoleucine biosynthesis, pyruvate => valine / 2-oxobutanoate => isoleucine (M00019)
Isoleucine biosynthesis, threonine => 2-oxobutanoate => isoleucine (M00570)
Leucine biosynthesis, 2-oxoisovalerate => 2-oxoisocaproate (M00432)
